SRR9205791.asm1 (Gibbons-Lab/2021_microbiome_course_data): Reactions with no subsystem
Organism: an organism or community that the file does not name
45 reactions and 34 genes.

1. Aryl alcohol dehydrogenase
   Nicotinamide adenine dinucleotide - reduced + Phenylacetaldehyde ⇌ Nicotinamide adenine dinucleotide + Phenylethyl alcohol  (cytosol)
   Genes: k141_59_82

2. Phosphoadenylyl selenate reductase  thioredoxin
   3'-Phosphoadenylylselenate + Reduced thioredoxin → 2 H+ + Adenosine 3',5'-bisphosphate + Selenite + Oxidized thioredoxin  (cytosol)
   Genes: k141_42_129 or k141_56_126

3. Phosphomethylpyrimidine synthase
   5-amino-1-(5-phospho-D-ribosyl)imidazole + S-Adenosyl-L-methionine → 4-Amino-2-methyl-5-phosphomethylpyrimidine + Carbon monoxide + 5'-Deoxyadenosine + Formate + H+ + L-Methionine  (cytosol)
   Genes: k141_36_6

4. 4-amino-5-hydroxymethyl-2-methylpyrimidine 5-phosphotransferase (ATP)
   4-Amino-2-methyl-5-phosphomethylpyrimidine + ATP → 2-Methyl-4-amino-5-hydroxymethylpyrimidine diphosphate + ADP + H+  (cytosol)

5. Biomass reaction
   0.000223 10-Formyltetrahydrofolate + 0.513689 L-Alanine + 0.000223 S-Adenosyl-L-methionine + 0.295792 L-Arginine + 0.241055 L-Asparagine + 0.241055 L-Aspartate + 54.1248 ATP + 0.005205 Calcium + 0.005205 Chloride + 0.000576 Coenzyme A + 0.0001 Co2+ + 0.133508 CTP + 0.000709 Copper + 0.09158 L-Cysteine + 0.026166 DATP + 0.027017 DCTP + 0.027017 DGTP + 0.026166 DTTP + 0.000223 Flavin adenine dinucleotide oxidized + 0.006715 Fe2+ + 0.007808 Iron (Fe3+) + 0.26316 L-Glutamine + 0.26316 L-Glutamate + 0.612638 Glycine + 0.215096 GTP + 48.6015 H2O + 0.094738 L-Histidine + 0.290529 L-Isoleucine + 0.195193 Potassium + 0.450531 L-Leucine + 0.343161 L-Lysine + 0.153686 L-Methionine + 0.008675 Magnesium + 0.000223 5,10-Methylenetetrahydrofolate + 0.000691 Manganese + 0.0001 Menaquinol 8 + 0.001831 Nicotinamide adenine dinucleotide + 0.000447 Nicotinamide adenine dinucleotide phosphate + 0.185265 L-Phenylalanine + 0.221055 L-Proline + 0.000223 Pyridoxal 5'-phosphate + 0.000223 Riboflavin C17H20N4O6 + 0.215792 L-Serine + 0.004338 Sulfate + 0.000223 5,6,7,8-Tetrahydrofolate + 0.000223 Thiamine diphosphate + 0.253687 L-Threonine + 0.056843 L-Tryptophan + 0.137896 L-Tyrosine + 0.1 Undecaprenyl-diphospho-N-acetylmuramoyl-(N-acetylglucosamine)-L-ala-D-glu-meso-2,6-diaminopimeloyl-D-ala-D-ala + 0.144104 UTP + 0.423162 L-Valine + 0.000341 Zinc → 53.95 ADP + 53.95 H+ + 53.9457 Phosphate + 0.773903 Diphosphate  (cytosol)

6. Anthranilate synthase (NH3)
   Chorismate + Ammonia → Anthranilate + H2O + Pyruvate  (cytosol)
   Genes: k141_22_46 and k141_22_47

7. Pyruvate acetaldehydetransferase (decarboxylating)
   2 H+ + Pyruvate + Thiamine diphosphate → 2-(alpha-Hydroxyethyl)thiamine diphosphate + CO2  (cytosol)
   Genes: k141_114_133 and k141_45_42

8. 2-aceto-2-hydroxybutanoate synthase
   2-(alpha-Hydroxyethyl)thiamine diphosphate + 2-Oxobutanoate → (S)-2-Aceto-2-hydroxybutanoate + H+ + Thiamine diphosphate  (cytosol)
   Genes: k141_114_133 and k141_45_42

9. PDC
   2-(alpha-Hydroxyethyl)thiamine diphosphate ⇌ Acetaldehyde + Thiamine diphosphate  (cytosol)

10. Acetolactate synthase
   2-(alpha-Hydroxyethyl)thiamine diphosphate + Pyruvate → (S)-2-Acetolactate + H+ + Thiamine diphosphate  (cytosol)
   Genes: k141_114_133 and k141_45_42

11. L-alanine dehydrogenase
   2 H+ + Nicotinamide adenine dinucleotide - reduced + Ammonia + Pyruvate → L-Alanine + H2O + Nicotinamide adenine dinucleotide  (cytosol)
   Genes: k141_26_166

12. L-aspartate oxidase (deaminating; oxaloacetate)
   L-Aspartate + H2O + O2 → Hydrogen peroxide + H+ + Ammonia + Oxaloacetate  (cytosol)
   Genes: k141_68_23

13. Catalase  periplasm
   2 Hydrogen peroxide → 2 H2O + O2  (periplasm)
   Genes: k141_35_99

14. CTP synthase (NH3)
   ATP + Ammonia + UTP → ADP + CTP + H+ + Phosphate  (cytosol)
   Genes: k141_43_66

15. FGFT
   N2-Formyl-N1-(5-phospho-D-ribosyl)glycinamide + 2 H+ + 5,6,7,8-Tetrahydrofolate → N1-(5-Phospho-D-ribosyl)glycinamide + H2O + 5,10-Methenyltetrahydrofolate  (cytosol)
   Genes: k141_54_104 or k141_95_55

16. Flavodoxin reductase (NADPH), EC 1.19.1.1
   Flavodoxin (oxidized) - obsolete + H+ + Nicotinamide adenine dinucleotide phosphate - reduced → Flavodoxin (reduced) - obsolete + Nicotinamide adenine dinucleotide phosphate  (cytosol)
   Genes: k141_22_31 or k141_25_31
   KEGG R11485; MetaNetX MNXR99598

17. Aldose 1 epimerase
   D-Galactose ⇌ Alpha D galactose  (cytosol)
   Genes: k141_61_14

18. Galactokinase
   Alpha D galactose + ATP → ADP + Alpha-D-Galactose 1-phosphate + H+  (cytosol)
   Genes: k141_61_12

19. Glutamine synthetase
   ATP + L-Glutamate + Ammonia → ADP + L-Glutamine + Phosphate  (cytosol)
   Genes: k141_117_27 or k141_43_7

20. Glutamyl tRNA synthetase
   ATP + L-Glutamate + TRNA (Glu) → AMP + L-Glutamyl-tRNA(Glu) + Diphosphate  (cytosol)
   Genes: k141_39_15

21. Histidinol dehydrogenase
   L-Histidinol + Nicotinamide adenine dinucleotide → 2 H+ + L-Histidinal + Nicotinamide adenine dinucleotide - reduced  (cytosol)
   Genes: k141_56_108

22. Histidinal dehydrogenase
   H2O + L-Histidinal + Nicotinamide adenine dinucleotide → H+ + L-Histidine + Nicotinamide adenine dinucleotide - reduced  (cytosol)
   Genes: k141_56_108

23. Hydroxymethylbilane synthase
   H2O + 4 Porphobilinogen → 4 H+ + Hydroxymethylbilane + 4 Ammonia  (cytosol)

24. 2C-methyl-D-erythritol 2,4 cyclodiphosphate dehydratase (FRDX)
   2-C-methyl-D-erythritol 2,4-cyclodiphosphate + 2 Reduced ferredoxin + H+ → 2 Oxidized ferredoxin + 1-hydroxy-2-methyl-2-(E)-butenyl 4-diphosphate + H2O  (cytosol)
   Genes: k141_41_2

25. NADH peroxidase, EC 1.11.1.1
   Hydrogen peroxide + H+ + Nicotinamide adenine dinucleotide - reduced → 2 H2O + Nicotinamide adenine dinucleotide  (cytosol)
   Genes: k141_105_7 or (k141_3_52 and k141_3_53)
   Rhea 18509, 18510; KEGG R00090; MetaNetX MNXR101879

26. NADH oxidase, EC 1.6.3.1, 1.6.3.3
   H+ + Nicotinamide adenine dinucleotide - reduced + O2 → Hydrogen peroxide + Nicotinamide adenine dinucleotide  (cytosol)
   Genes: k141_105_7
   Rhea 11264, 11265; KEGG R07171; MetaNetX MNXR102010

27. Naphthoate synthase a
   H+ + O-Succinylbenzoyl-CoA → 1,4-Dihydroxy-2-naphthoyl-CoA + H2O  (cytosol)
   Genes: k141_84_22

28. Naphthoate synthase b
   1,4-Dihydroxy-2-naphthoyl-CoA + H2O → Coenzyme A + 1,4-Dihydroxy-2-naphthoate + H+  (cytosol)

29. Pyrodoxine-5-phosphate synthase a
   Nicotinamide adenine dinucleotide + O-Phospho-4-hydroxy-L-threonine → 2-Amino-3-oxo-4-phosphonooxybutyrate + H+ + Nicotinamide adenine dinucleotide - reduced  (cytosol)
   Genes: k141_112_87

30. Pyrodoxine-5-phosphate synthase b
   2-Amino-3-oxo-4-phosphonooxybutyrate + H+ → 3-Amino-2-oxopropyl phosphate + CO2  (cytosol)

31. Pyrodoxine-5-phosphate synthase c
   3-Amino-2-oxopropyl phosphate + 1-deoxy-D-xylulose 5-phosphate ⇌ 2 H2O + H+ + Pyridoxine 5'-phosphate + Phosphate  (cytosol)
   Genes: k141_51_84

32. Prenyl transferase
   Farnesyl diphosphate + 4 Isopentenyl diphosphate → All-trans-Heptaprenyl diphosphate + 4 Diphosphate  (cytosol)
   Genes: k141_63_6

33. Tryptophan synthase
   C'-(3-Indolyl)-glycerol 3-phosphate → Glyceraldehyde 3-phosphate + Indole  (cytosol)
   Genes: k141_22_42 and k141_22_48

34. Tryptophan synthase
   Indole + L-Serine ⇌ H2O + L-Tryptophan  (cytosol)
   Genes: k141_22_42 and k141_22_48

35. Aromatic amino acid aminotransferase phenylalanine
   Indolepyruvate + L-Phenylalanine ⇌ Phenylpyruvate + L-Tryptophan  (cytosol)
   Genes: k141_2_6

36. Aromatic amino acid aminotransferase phenylalanine
   4-Methyl-2-oxopentanoate + L-Phenylalanine ⇌ L-Leucine + Phenylpyruvate  (cytosol)
   Genes: k141_2_6

37. Aromatic amino acid aminotransferase tryptophan
   4-Methyl-2-oxopentanoate + L-Tryptophan ⇌ Indolepyruvate + L-Leucine  (cytosol)
   Genes: k141_2_6

38. Aromatic amino acid aminotransferase tryptophan
   (S)-3-Methyl-2-oxopentanoate + L-Tryptophan ⇌ L-Isoleucine + Indolepyruvate  (cytosol)
   Genes: k141_2_6

39. Aromatic amino acid aminotransferase phenylalanine
   (S)-3-Methyl-2-oxopentanoate + L-Phenylalanine ⇌ L-Isoleucine + Phenylpyruvate  (cytosol)
   Genes: k141_2_6

40. Aromatic amino acid aminotransferase tyrosine
   (S)-3-Methyl-2-oxopentanoate + L-Tyrosine ⇌ 3-(4-Hydroxyphenyl)pyruvate + L-Isoleucine  (cytosol)
   Genes: k141_2_6

41. Aromatic amino acid aminotransferase tyrosine
   4-Methyl-2-oxopentanoate + L-Tyrosine ⇌ 3-(4-Hydroxyphenyl)pyruvate + L-Leucine  (cytosol)
   Genes: k141_2_6

42. Aromatic amino acid aminotransferase tyrosine
   Phenylpyruvate + L-Tyrosine ⇌ 3-(4-Hydroxyphenyl)pyruvate + L-Phenylalanine  (cytosol)
   Genes: k141_2_6

43. Aromatic amino acid aminotransferase tyrosine
   Indolepyruvate + L-Tyrosine ⇌ 3-(4-Hydroxyphenyl)pyruvate + L-Tryptophan  (cytosol)
   Genes: k141_2_6

44. Glycine oxidoreductase (NADH)
   Glyoxylate + 2 H+ + Nicotinamide adenine dinucleotide - reduced + Ammonia → Glycine + H2O + Nicotinamide adenine dinucleotide  (cytosol)
   Genes: k141_26_166

45. Glycine oxidase
   Glycine + H2O + O2 → Glyoxylate + Hydrogen peroxide + H+ + Ammonia  (cytosol)
   Genes: k141_36_7